Amino Acid Metabolism in an organism or community that the file does not name
Subsystem of NausubeliERTm2 (maureencarey/paradigm), a genome-scale metabolic model of an organism or community that the file does not name. It holds 3 reactions.
The model file names no subsystems; reactions are grouped by the subsystem or pathway that their identifiers have in BiGG, VMH, KEGG or MetaCyc, so a group may be only a fragment of its pathway.

reaction | equation | compartment | EC | gene rule | PMID
Citramalate synthase | Acetyl-CoA + H2O + Pyruvate → Citramalate + CoA + H+ | cytosol | - | - | -
Citramalate dehydratase | Citramalate → Citraconate + H2O | cytosol | - | - | -
3-methylmalate hydratase | Citraconate + H2O → D-erythro-3-Methylmalate | cytosol | 4.2.1.35 | - | -